Organism: Homo sapiens
Category: Metabolic

## Reactions
1. NADH + Dihydroxyacetone phosphate + Hydrogen Ion => NAD + Glycerol 3-phosphate; catalysed by Glycerol-3-phosphate dehydrogenase [NAD(+)], cytoplasmic (GPD1)
2. Isotetracosanoyl-CoA + Glycerol 3-phosphate => Coenzyme A + LPA(i-24:0/0:0); catalysed by Glycerol-3-phosphate acyltransferase 1, mitochondrial (GPAM)
3. Anteisotridecanoyl-CoA + LPA(i-24:0/0:0) => Coenzyme A + PA(i-24:0/a-13:0); catalysed by 1-acyl-sn-glycerol-3-phosphate acyltransferase alpha (AGPAT1)
4. Water + PA(i-24:0/a-13:0) => DG(i-24:0/a-13:0/0:0) + Phosphate; catalysed by Phosphatidate phosphatase LPIN1 (LPIN1)
5. DG(i-24:0/a-13:0/0:0) + Isononadecanoyl-CoA => Coenzyme A + TG(i-24:0/a-13:0/i-19:0); catalysed by Diacylglycerol O-acyltransferase 1 (DGAT1)

## Linked pathways
Glycolysis via Dihydroxyacetone phosphate

## Proteins
Glycerol-3-phosphate acyltransferase 1, mitochondrial (GPAM, Q9HCL2); Glycerol-3-phosphate dehydrogenase [NAD(+)], cytoplasmic (GPD1, P21695); 1-acyl-sn-glycerol-3-phosphate acyltransferase alpha (AGPAT1, Q99943); Diacylglycerol O-acyltransferase 1 (DGAT1, O75907); Phosphatidate phosphatase LPIN1 (LPIN1, Q14693)

## Metabolites
Anteisotridecanoyl-CoA; Coenzyme A; DG(i-24:0/a-13:0/0:0); Dihydroxyacetone phosphate; Glycerol 3-phosphate; Hydrogen Ion; Isononadecanoyl-CoA; Isotetracosanoyl-CoA; LPA(i-24:0/0:0); NAD; NADH; PA(i-24:0/a-13:0); Phosphate; TG(i-24:0/a-13:0/i-19:0); Water

## Summary
A triglyceride (TG, triacylglycerol, TAG, or triacylglyceride) is an ester derived from glycerol and three fatty acids. Triglycerides are the main constituents of body fat in humans and other animals, as well as vegetable fat. They are also present in the blood to enable the bidirectional transference of adipose fat and blood glucose from the liver, and are a major component of human skin oils. (Wikipedia) De novo biosynthesis of triglycerides is also known as the phosphatidic acid pathway, and it is mainly associated with the liver and adipose tissue. All membrane-localized enzymes are coloured dark green in the image. First, dihydroxyacetone phosphate (or glycerone phosphate) from glycolysis is used by the cytosolic enzyme glycerol-3-phosphate dehydrogenase [NAD(+)] to synthesize sn-glycerol 3-phosphate. Second, the mitochondrial outer membrane enzyme glycerol-3-phosphate acyltransferase esterifies an acyl-group to the sn-1 position of sn-glycerol 3-phosphate to form 1-acyl-sn-glycerol 3-phosphate (lysophosphatidic acid or LPA). The next three steps are localized to the endoplasmic reticulum membrane. The enzyme 1-acyl-sn-glycerol-3-phosphate acyltransferase converts LPA into phosphatidic acid (1,2-diacyl-sn-glycerol 3-phosphate) by esterifying an acyl-group to the sn-2 position of the glycerol backbone. Next, magnesium-dependent phosphatidate phosphatase catalyzes the conversion of phosphatidic acid into diacylglycerol. Last, the enzyme diacylglycerol O-acyltransferase synthesizes triacylglycerol from diacylglycerol and a fatty acyl-CoA.

## References
PMID 18238778, PMID 21873652, PMID 16214399, PMID 8944226, PMID 24549054, PMID 7772607, PMID 14702039, PMID 17974005

Pathway: De Novo Triacylglycerol Biosynthesis TG(i-24:0/a-13:0/i-19:0) (SMP0042852, PW043756)